carve_Btheta (inestm28/BioinformaticsDissertation2022): Iron uptake and metabolism
Organism: an organism or community that the file does not name
11 reactions and 5 genes.
The model file names no subsystems; reactions are grouped by the subsystem or pathway that their identifiers have in BiGG, VMH, KEGG or MetaCyc, so a group may be only a fragment of its pathway.

1. Carboxymycobactin transport via ton system  extracellular
   Iron(III) chelated carboxymycobactin T (R=8 carbon, final carbon is carboxyl group) [extracellular space] + H+ [periplasm] => Iron(III) chelated carboxymycobactin T (R=8 carbon, final carbon is carboxyl group) [periplasm] + H+ [cytosol]
   Genes: WP_008763543.1

2. Carboxymycobactin transport via ABC system  periplasm
   ATP [cytosol] + Iron(III) chelated carboxymycobactin T (R=8 carbon, final carbon is carboxyl group) [periplasm] + H2O [cytosol] => ADP [cytosol] + Iron(III) chelated carboxymycobactin T (R=8 carbon, final carbon is carboxyl group) [cytosol] + H+ [cytosol] + Phosphate [cytosol]
   Genes: WP_008767969.1

3. Carboxymycobactin reductase  fmn
   2 Iron(III) chelated carboxymycobactin T (R=8 carbon, final carbon is carboxyl group) + Reduced FMN => 2 Carboxymycobactin T (R=8 carbon, final carbon is carboxyl group) + 2 Fe2+ + FMN C17H19N4O9P + 4 H+  (cytosol)

4. Carboxymycobactin secretion  to periplasm
   Carboxymycobactin T (R=8 carbon, final carbon is carboxyl group) [cytosol] + H+ [periplasm] => Carboxymycobactin T (R=8 carbon, final carbon is carboxyl group) [periplasm] + H+ [cytosol]

5. Carboxymycobactin secretion  to extracellular
   Carboxymycobactin T (R=8 carbon, final carbon is carboxyl group) [periplasm] + H+ [periplasm] => Carboxymycobactin T (R=8 carbon, final carbon is carboxyl group) [extracellular space] + H+ [cytosol]

6. Iron transport from ferric dicitrate via ABC system  periplasm
   ATP [cytosol] + Fe(III)dicitrate [periplasm] + H2O [cytosol] => ADP [cytosol] + Fe(III)dicitrate [cytosol] + H+ [cytosol] + Phosphate [cytosol]
   Genes: WP_008767969.1

7. Ferric dicitrate chelation
   2 Citrate + Iron (Fe3+) <=> Fe(III)dicitrate  (cytosol)
   Genes: none (spontaneous)

8. Ferrypioverdine  Pputida specific  Ton dependent transport
   Ferrypyoverdine P putida KT2440 specific [extracellular space] + H+ [periplasm] => Ferrypyoverdine P putida KT2440 specific [periplasm] + H+ [cytosol]
   Genes: WP_008763543.1

9. Ferrypyoverdine  dissociation reduction  Pputida specific
   2 Ferrypyoverdine P putida KT2440 specific + Reduced pyrroloquinoline-quinone <=> 2 Fe2+ + 2 H+ + Pyrroloquinoline-quinone + 2 Pyoverdine P putida specific  (periplasm)

10. Pyoverdine export system
   ATP [cytosol] + H2O [cytosol] + Pyoverdine P putida specific [periplasm] => ADP [cytosol] + H+ [cytosol] + Phosphate [cytosol] + Pyoverdine P putida specific [extracellular space]
   Genes: WP_008765715.1 and WP_008765923.1 and WP_011107657.1

11. Ferripyoverdine complex formation  P putida KT2440 specific
   Iron (Fe3+) + Pyoverdine P putida specific <=> Ferrypyoverdine P putida KT2440 specific  (extracellular space)
   Genes: none (spontaneous)

Genes: WP_008767969.1, WP_008763543.1, WP_008765715.1, WP_008765923.1, WP_011107657.1